A KEGG organism pathway
Organism: Streptomyces koelreuteriae (Prokaryotes > Bacteria > Actinomycetota > Streptomyces) (part 2 of 9)
Projected from a reference pathway through KEGG orthologs, so not all of it need apply to this organism.

Reaction sequence 10:
(7) N1-(5-Phospho-alpha-D-ribosyl)-5,6-dimethylbenzimidazole <=> alpha-Ribazole. N1-(5-Phospho-alpha-D-ribosyl)-5,6-dimethylbenzimidazole + H2O <=> alpha-Ribazole + Orthophosphate (R04594, EC 3.1.3.73). Catalysed by ribonuclease H / adenosylcobalamin/alpha-ribazole phosphatase: KJK29_27230.
(8) Adenosine-GDP-cobinamide + alpha-Ribazole <=> Cobamide coenzyme. Cobamide coenzyme + GMP <=> Adenosine-GDP-cobinamide + alpha-Ribazole (R05223, EC 2.7.8.26). Catalysed by adenosylcobinamide-GDP ribazoletransferase: KJK29_27980.

Reaction sequence 11:
(1) Oxaloacetate <=> Phosphoenolpyruvate. GTP + Oxaloacetate <=> GDP + Phosphoenolpyruvate + CO2 (R00431, EC 4.1.1.32). Catalysed by phosphoenolpyruvate carboxykinase (GTP): KJK29_12535. Alternatively: ITP + Oxaloacetate <=> IDP + Phosphoenolpyruvate + CO2 (R00726, EC 4.1.1.32). Catalysed by phosphoenolpyruvate carboxykinase (GTP): KJK29_12535.
(2) Phosphoenolpyruvate <=> 2-Phospho-D-glycerate. Reaction R00658 (eno), as in step 9 of reaction sequence 6.
(3) 2-Phospho-D-glycerate <=> 3-Phospho-D-glycerate. Reaction R01518 (KJK29_20540), as in step 8 of reaction sequence 6.
(4) 3-Phospho-D-glycerate <=> 3-Phospho-D-glyceroyl phosphate. Reaction R01512 (KJK29_29365), as in step 7 of reaction sequence 6.
(5) 3-Phospho-D-glyceroyl phosphate <=> D-Glyceraldehyde 3-phosphate. Reaction R01061 (KJK29_00205, gap), as in step 6 of reaction sequence 6.
(6) D-Glyceraldehyde 3-phosphate <=> Glycerone phosphate. Reaction R01015 (tpiA), as in step 5 of reaction sequence 6.
(7) Glycerone phosphate + D-Glyceraldehyde 3-phosphate <=> D-Fructose 1,6-bisphosphate. Reaction R01068 (fbaA, KJK29_35790), as in step 4 of reaction sequence 6.
(8) D-Fructose 1,6-bisphosphate <=> D-Fructose 6-phosphate. D-Fructose 1,6-bisphosphate + H2O <=> D-Fructose 6-phosphate + Orthophosphate (R00762, EC 3.1.3.11). Catalysed by fructose-1,6-bisphosphatase II: glpX (KJK29_12210).

Reaction sequence 12:
(1) D-Glyceraldehyde 3-phosphate + Pyruvate <=> 1-Deoxy-D-xylulose 5-phosphate. Pyruvate + D-Glyceraldehyde 3-phosphate <=> 1-Deoxy-D-xylulose 5-phosphate + CO2 (R05636, EC 2.2.1.7). Catalysed by 1-deoxy-D-xylulose-5-phosphate synthase: dxs (KJK29_04165), dxs (KJK29_07575).
(2) 1-Deoxy-D-xylulose 5-phosphate <=> 2-C-Methyl-D-erythritol 4-phosphate. 2-C-Methyl-D-erythritol 4-phosphate + NADP+ <=> 1-Deoxy-D-xylulose 5-phosphate + NADPH + H+ (R05688, EC 1.1.1.267). Catalysed by 1-deoxy-D-xylulose-5-phosphate reductoisomerase: dxr (KJK29_09180).
(3) 2-C-Methyl-D-erythritol 4-phosphate <=> 4-(Cytidine 5'-diphospho)-2-C-methyl-D-erythritol. 2-C-Methyl-D-erythritol 4-phosphate + CTP <=> 4-(Cytidine 5'-diphospho)-2-C-methyl-D-erythritol + Diphosphate (R05633, EC 2.7.7.60). Catalysed by 2-C-methyl-D-erythritol 4-phosphate cytidylyltransferase: ispD (KJK29_20585).
(4) 4-(Cytidine 5'-diphospho)-2-C-methyl-D-erythritol <=> 2-Phospho-4-(cytidine 5'-diphospho)-2-C-methyl-D-erythritol. 4-(Cytidine 5'-diphospho)-2-C-methyl-D-erythritol + ATP <=> 2-Phospho-4-(cytidine 5'-diphospho)-2-C-methyl-D-erythritol + ADP (R05634, EC 2.7.1.148). Catalysed by 4-diphosphocytidyl-2-C-methyl-D-erythritol kinase: KJK29_22260.
(5) 2-Phospho-4-(cytidine 5'-diphospho)-2-C-methyl-D-erythritol <=> 2-C-Methyl-D-erythritol 2,4-cyclodiphosphate. 2-Phospho-4-(cytidine 5'-diphospho)-2-C-methyl-D-erythritol <=> 2-C-Methyl-D-erythritol 2,4-cyclodiphosphate + CMP (R05637, EC 4.6.1.12). Catalysed by 2-C-methyl-D-erythritol 2,4-cyclodiphosphate synthase: ispF (KJK29_20590).
(6) 2-C-Methyl-D-erythritol 2,4-cyclodiphosphate <=> 1-Hydroxy-2-methyl-2-butenyl 4-diphosphate. 2-C-Methyl-D-erythritol 2,4-cyclodiphosphate + 2 Reduced ferredoxin <=> 1-Hydroxy-2-methyl-2-butenyl 4-diphosphate + H2O + 2 Oxidized ferredoxin (R08689, EC 1.17.7.1). Catalysed by (E)-4-hydroxy-3-methylbut-2-enyl-diphosphate synthase: ispG (KJK29_04170), ispG (KJK29_09170). Alternatively: 1-Hydroxy-2-methyl-2-butenyl 4-diphosphate + H2O + Oxidized flavodoxin <=> 2-C-Methyl-D-erythritol 2,4-cyclodiphosphate + Reduced flavodoxin (R10859, EC 1.17.7.3). Catalysed by (E)-4-hydroxy-3-methylbut-2-enyl-diphosphate synthase: ispG.
(7) 1-Hydroxy-2-methyl-2-butenyl 4-diphosphate <=> Isopentenyl diphosphate. 1-Hydroxy-2-methyl-2-butenyl 4-diphosphate + 2 Reduced ferredoxin + 2 H+ <=> Isopentenyl diphosphate + 2 Oxidized ferredoxin + H2O (R05884, EC 1.17.7.4). Catalysed by 4-hydroxy-3-methylbut-2-en-1-yl diphosphate reductase: KJK29_12185.
(8) Isopentenyl diphosphate <=> Dimethylallyl diphosphate (R01123, EC 5.3.3.2). Catalysed by isopentenyl-diphosphate Delta-isomerase: idi (KJK29_04255).

Reaction sequence 13:
(1) L-Glutamyl-tRNA(Glu) <=> (S)-4-Amino-5-oxopentanoate. L-Glutamyl-tRNA(Glu) + NADPH + H+ <=> (S)-4-Amino-5-oxopentanoate + tRNA(Glu) + NADP+ (R04109, EC 1.2.1.70). Catalysed by glutamyl-tRNA reductase: KJK29_15525.
(2) (S)-4-Amino-5-oxopentanoate <=> 5-Aminolevulinate. 5-Aminolevulinate <=> (S)-4-Amino-5-oxopentanoate (R02272, EC 5.4.3.8). Catalysed by glutamate-1-semialdehyde 2,1-aminomutase: hemL (KJK29_15290), KJK29_33085.
(3) 5-Aminolevulinate <=> Porphobilinogen. 2 5-Aminolevulinate <=> Porphobilinogen + 2 H2O (R00036, EC 4.2.1.24). Catalysed by porphobilinogen synthase: hemB (KJK29_15505).
(4) Porphobilinogen <=> Hydroxymethylbilane. 4 Porphobilinogen + H2O <=> Hydroxymethylbilane + 4 Ammonia (R00084, EC 2.5.1.61). Catalysed by hydroxymethylbilane synthase: hemC (KJK29_15520), hemC (KJK29_38035).
(5) Hydroxymethylbilane <=> Uroporphyrinogen III. Hydroxymethylbilane <=> Uroporphyrinogen III + H2O (R03165, EC 4.2.1.75). Catalysed by uroporphyrinogen-III synthase: KJK29_23235; uroporphyrinogen III methyltransferase / synthase: KJK29_15515.
(6) Uroporphyrinogen III <=> Coproporphyrinogen III. Uroporphyrinogen III <=> Coproporphyrinogen III + 4 CO2 (R03197, EC 4.1.1.37). Catalysed by uroporphyrinogen decarboxylase: hemE (KJK29_07495).
(7) Coproporphyrinogen III <=> Coproporphyrin III. Coproporphyrinogen III + 3 Oxygen <=> Coproporphyrin III + 3 Hydrogen peroxide (R04178, EC 1.3.3.15). Catalysed by protoporphyrinogen/coproporphyrinogen III oxidase: hemG (KJK29_07450).
(8) Coproporphyrin III <=> Fe-coproporphyrin III. Fe-coproporphyrin III + 2 H+ <=> Coproporphyrin III + Fe2+ (R11329, EC 4.99.1.9). Catalysed by protoporphyrin/coproporphyrin ferrochelatase: KJK29_08445.
(9) Fe-coproporphyrin III <=> Heme. Fe-coproporphyrin III + 2 Hydrogen peroxide <=> Heme + 2 CO2 + 4 H2O (R11522, EC 1.3.98.5). Catalysed by hydrogen peroxide-dependent heme synthase: KJK29_07445.

Reaction sequence 14:
(1) ADP <=> dADP. dADP + Thioredoxin disulfide + H2O <=> Thioredoxin + ADP (R02017, EC 1.17.4.1). Catalysed by ribonucleoside-diphosphate reductase alpha chain: KJK29_08675, KJK29_11445; ribonucleoside-diphosphate reductase beta chain: KJK29_11450.
(2) dADP <=> dATP. ATP + dADP <=> ADP + dATP (R01137, EC 2.7.4.6). Catalysed by nucleoside-diphosphate kinase: ndk (KJK29_25350).
(3) New starting compound: GDP <=> dGDP. dGDP + Thioredoxin disulfide + H2O <=> GDP + Thioredoxin (R02019, EC 1.17.4.1). Catalysed by ribonucleoside-diphosphate reductase alpha chain: KJK29_08675, KJK29_11445; ribonucleoside-diphosphate reductase beta chain: KJK29_11450.
(4) dGDP <=> dGTP. ATP + dGDP <=> ADP + dGTP (R01857, EC 2.7.4.6). Catalysed by nucleoside-diphosphate kinase: ndk.
(5) New starting compound: CDP <=> dCDP. dCDP + Thioredoxin disulfide + H2O <=> Thioredoxin + CDP (R02024, EC 1.17.4.1). Catalysed by ribonucleoside-diphosphate reductase alpha chain: KJK29_08675, KJK29_11445; ribonucleoside-diphosphate reductase beta chain: KJK29_11450.
(6) dCDP <=> dCTP. ATP + dCDP <=> ADP + dCTP (R02326, EC 2.7.4.6). Catalysed by nucleoside-diphosphate kinase: ndk.
(7) New starting compound: UDP <=> dUDP. dUDP + Thioredoxin disulfide + H2O <=> Thioredoxin + UDP (R02018, EC 1.17.4.1). Catalysed by ribonucleoside-diphosphate reductase alpha chain: KJK29_08675, KJK29_11445; ribonucleoside-diphosphate reductase beta chain: KJK29_11450.
(8) dUDP <=> dUTP. ATP + dUDP <=> ADP + dUTP (R02331, EC 2.7.4.6). Catalysed by nucleoside-diphosphate kinase: ndk.

Reaction sequence 15:
(1) Deoxynogalonate <=> Nogalonate. Deoxynogalonate + Oxygen <=> Nogalonate + H2O (R09327, EC 1.13.12.22). Catalysed by deoxynogalonate / 12-deoxyaklanonic acid monooxygenase: KJK29_16080.
(2) Nogalonate <=> Methyl nogalonate. Nogalonate + S-Adenosyl-L-methionine <=> Methyl nogalonate + S-Adenosyl-L-homocysteine (R06675, EC 2.1.1.-). Catalysed by O-methyltransferase / aklanonic acid methyltransferase: KJK29_16200.
(3) Methyl nogalonate <=> Nogalaviketone (R09328, EC 5.5.1.26). Catalysed by nogalonic acid methyl ester cyclase / aklanonic acid methyl ester cyclase: KJK29_16195.
(4) Nogalaviketone <=> Nogalavinone. Nogalaviketone + NADPH + H+ <=> Nogalavinone + NADP+ (R09329, EC 1.1.1.-). Catalysed by nogalaviketone/aklaviketone reductase: KJK29_16140.
(5) New starting compound: 12-Deoxyaklanonic acid <=> Aklanonate. 12-Deoxyaklanonic acid + Oxygen <=> Aklanonate + H2O (R06679, EC 1.13.12.-). Catalysed by deoxynogalonate / 12-deoxyaklanonic acid monooxygenase: KJK29_16080.
(6) Aklanonate <=> Methyl aklanonate. Aklanonate + S-Adenosyl-L-methionine <=> Methyl aklanonate + S-Adenosyl-L-homocysteine (R06680, EC 2.1.1.288). Catalysed by O-methyltransferase / aklanonic acid methyltransferase: KJK29_16200.
(7) Methyl aklanonate <=> Aklaviketone (R06681, EC 5.5.1.23). Catalysed by nogalonic acid methyl ester cyclase / aklanonic acid methyl ester cyclase: KJK29_16195.
(8) Aklaviketone <=> Aklavinone. Aklaviketone + NADPH + H+ <=> Aklavinone + NADP+ (R06682, EC 1.1.1.362). Catalysed by nogalaviketone/aklaviketone reductase: KJK29_16140.

Reaction sequence 16:
(1) L-Glutamyl-tRNA(Glu) <=> (S)-4-Amino-5-oxopentanoate. Reaction R04109 (KJK29_15525), as in step 1 of reaction sequence 13.
(2) (S)-4-Amino-5-oxopentanoate <=> 5-Aminolevulinate. Reaction R02272 (hemL, KJK29_33085), as in step 2 of reaction sequence 13.
(3) 5-Aminolevulinate <=> Porphobilinogen. Reaction R00036 (hemB), as in step 3 of reaction sequence 13.
(4) Porphobilinogen <=> Hydroxymethylbilane. Reaction R00084 (hemC), as in step 4 of reaction sequence 13.
(5) Hydroxymethylbilane <=> Uroporphyrinogen III. Reaction R03165 (KJK29_23235, KJK29_15515), as in step 5 of reaction sequence 13.
(6) Uroporphyrinogen III <=> Precorrin 2. 2 S-Adenosyl-L-methionine + Uroporphyrinogen III <=> 2 S-Adenosyl-L-homocysteine + Precorrin 2 (R03194, EC 2.1.1.107). Catalysed by uroporphyrin-III C-methyltransferase / precorrin-2 dehydrogenase / sirohydrochlorin ferrochelatase: cobA (KJK29_31575); uroporphyrinogen III methyltransferase / synthase: KJK29_15515.
(7) Precorrin 2 <=> Sirohydrochlorin. Precorrin 2 + NAD+ <=> Sirohydrochlorin + NADH + H+ (R03947, EC 1.3.1.76). Catalysed by uroporphyrin-III C-methyltransferase / precorrin-2 dehydrogenase / sirohydrochlorin ferrochelatase: cobA.
(8) Sirohydrochlorin <=> Siroheme. Siroheme + 2 H+ <=> Fe2+ + Sirohydrochlorin (R02864, EC 4.99.1.4). Catalysed by uroporphyrin-III C-methyltransferase / precorrin-2 dehydrogenase / sirohydrochlorin ferrochelatase: cobA.

Reaction sequence 17:
(1) D-Fructose 6-phosphate <=> D-Glucosamine 6-phosphate. L-Glutamine + D-Fructose 6-phosphate <=> L-Glutamate + D-Glucosamine 6-phosphate (R00768, EC 2.6.1.16). Catalysed by glutamine---fructose-6-phosphate transaminase (isomerizing): KJK29_11390, glmS (KJK29_13965), glmS (KJK29_24065).
(2) D-Glucosamine 6-phosphate <=> alpha-D-Glucosamine 1-phosphate. alpha-D-Glucosamine 1-phosphate <=> D-Glucosamine 6-phosphate (R02060, EC 5.4.2.10). Catalysed by phosphoglucosamine mutase: KJK29_13990.
(3) alpha-D-Glucosamine 1-phosphate <=> N-Acetyl-alpha-D-glucosamine 1-phosphate. Acetyl-CoA + alpha-D-Glucosamine 1-phosphate <=> CoA + N-Acetyl-alpha-D-glucosamine 1-phosphate (R05332, EC 2.3.1.157). Catalysed by bifunctional UDP-N-acetylglucosamine pyrophosphorylase / glucosamine-1-phosphate N-acetyltransferase: glmU (KJK29_22385).
(4) N-Acetyl-alpha-D-glucosamine 1-phosphate <=> UDP-N-acetyl-alpha-D-glucosamine. UTP + N-Acetyl-alpha-D-glucosamine 1-phosphate <=> Diphosphate + UDP-N-acetyl-alpha-D-glucosamine (R00416, EC 2.7.7.23). Catalysed by bifunctional UDP-N-acetylglucosamine pyrophosphorylase / glucosamine-1-phosphate N-acetyltransferase: glmU.
(5) UDP-N-acetyl-alpha-D-glucosamine <=> UDP-N-acetyl-3-(1-carboxyvinyl)-D-glucosamine. Phosphoenolpyruvate + UDP-N-acetyl-alpha-D-glucosamine <=> UDP-N-acetyl-3-(1-carboxyvinyl)-D-glucosamine + Orthophosphate (R00660, EC 2.5.1.7). Catalysed by UDP-N-acetylglucosamine 1-carboxyvinyltransferase: KJK29_07775, murA (KJK29_23270).
(6) UDP-N-acetyl-3-(1-carboxyvinyl)-D-glucosamine <=> UDP-N-acetylmuramate. UDP-N-acetylmuramate + NAD+ <=> UDP-N-acetyl-3-(1-carboxyvinyl)-D-glucosamine + NADH + H+ (R03191, EC 1.3.1.98). Catalysed by UDP-N-acetylmuramate dehydrogenase: KJK29_14390. Alternatively: UDP-N-acetylmuramate + NADP+ <=> UDP-N-acetyl-3-(1-carboxyvinyl)-D-glucosamine + NADPH + H+ (R03192, EC 1.3.1.98). Catalysed by UDP-N-acetylmuramate dehydrogenase: KJK29_14390.

Reaction sequence 18 (genes listed for only part of it):
(1) Oxaloacetate + Propanoyl-CoA <=> 2-Methylcitrate. 2-Methylcitrate + CoA <=> Propanoyl-CoA + Oxaloacetate + H2O (R00931, EC 2.3.3.5). Catalysed by 2-methylcitrate synthase: KJK29_00900.
(2) 2-Methylcitrate <=> 2-Methyl-trans-aconitate. Reaction R11263. No gene is listed for this step.
(3) 2-Methyl-trans-aconitate <=> (Z)-But-2-ene-1,2,3-tricarboxylate. Reaction R11264. No gene is listed for this step.
* Alternative to steps 2-3: 2-Methylcitrate <=> (Z)-But-2-ene-1,2,3-tricarboxylate. 2-Methylcitrate <=> (Z)-But-2-ene-1,2,3-tricarboxylate + H2O (R04424, EC 4.2.1.79). Catalysed by 2-methylcitrate dehydratase: KJK29_00910.
(4) (Z)-But-2-ene-1,2,3-tricarboxylate <=> (2S,3R)-3-Hydroxybutane-1,2,3-tricarboxylate. (2S,3R)-3-Hydroxybutane-1,2,3-tricarboxylate <=> (Z)-But-2-ene-1,2,3-tricarboxylate + H2O (R04425, EC 4.2.1.99). Catalysed by aconitate hydratase A / 2-methylisocitrate dehydratase: acnA.
(5) (2S,3R)-3-Hydroxybutane-1,2,3-tricarboxylate <=> Succinate. (2S,3R)-3-Hydroxybutane-1,2,3-tricarboxylate <=> Pyruvate + Succinate (R00409, EC 4.1.3.30). Catalysed by isocitrate/methylisocitrate lyase: aceA (KJK29_36150); methylisocitrate lyase: prpB (KJK29_00905).
(6) Succinate <=> Fumarate. Reaction R02164 (KJK29_03175, KJK29_12070, KJK29_13215, KJK29_03170, KJK29_12075, KJK29_13220, KJK29_03180, sdhC, KJK29_13210), as in step 8 of reaction sequence 2.
(7) Fumarate <=> (S)-Malate. Reaction R01082 (KJK29_12225, KJK29_12230), as in step 9 of reaction sequence 2.
(8) (S)-Malate <=> Oxaloacetate. Reaction R00342 (KJK29_13425), as in step 10 of reaction sequence 2.

Reaction sequence 19:
(1) Acetyl-CoA + Oxaloacetate <=> Citrate. Reaction R00351 (KJK29_00900, KJK29_08545, KJK29_08550, KJK29_21260, KJK29_24415), as in step 1 of reaction sequence 2.
(2) Citrate <=> cis-Aconitate. Reaction R01325 (acnA), as in step 2 of reaction sequence 2.
(3) cis-Aconitate <=> Isocitrate. Reaction R01900 (acnA), as in step 2 of reaction sequence 2.
(4) Isocitrate <=> Glyoxylate. Isocitrate <=> Succinate + Glyoxylate (R00479, EC 4.1.3.1). Catalysed by isocitrate/methylisocitrate lyase: aceA.
(5) Acetyl-CoA + Glyoxylate <=> (S)-Malate. (S)-Malate + CoA <=> Acetyl-CoA + H2O + Glyoxylate (R00472, EC 2.3.3.9). Catalysed by malate synthase: aceB (KJK29_05990), aceB (KJK29_36145).
(6) (S)-Malate <=> Oxaloacetate. Reaction R00342 (KJK29_13425), as in step 10 of reaction sequence 2.

Reaction sequence 20:
(1) Xanthine <=> Urate. Xanthine + NAD+ + H2O <=> Urate + NADH + H+ (R02103, EC 1.17.1.4). Catalysed by xanthine dehydrogenase YagR molybdenum-binding subunit: KJK29_01225, KJK29_02800; xanthine dehydrogenase YagS FAD-binding subunit: KJK29_01220, KJK29_02805; xanthine dehydrogenase YagT iron-sulfur-binding subunit: KJK29_01215, KJK29_02810.
(2) Urate <=> 5-Hydroxyisourate. Urate + Oxygen + H2O <=> 5-Hydroxyisourate + Hydrogen peroxide (R02106, EC 1.7.3.3). Catalysed by urate oxidase: pucL (KJK29_06160).
(3) 5-Hydroxyisourate <=> 5-Hydroxy-2-oxo-4-ureido-2,5-dihydro-1H-imidazole-5-carboxylate. 5-Hydroxyisourate + H2O <=> 5-Hydroxy-2-oxo-4-ureido-2,5-dihydro-1H-imidazole-5-carboxylate (R06601, EC 3.5.2.17). Catalysed by 5-hydroxyisourate hydrolase: uraH (KJK29_06165).
(4) 5-Hydroxy-2-oxo-4-ureido-2,5-dihydro-1H-imidazole-5-carboxylate <=> (S)-Allantoin. 5-Hydroxy-2-oxo-4-ureido-2,5-dihydro-1H-imidazole-5-carboxylate <=> (S)-Allantoin + CO2 (R06604, EC 4.1.1.97). Catalysed by 2-oxo-4-hydroxy-4-carboxy-5-ureidoimidazoline decarboxylase: uraD (KJK29_06170), KJK29_13200.
(5) (S)-Allantoin <=> Allantoate. (S)-Allantoin + H2O <=> Allantoate (R02425, EC 3.5.2.5). Catalysed by allantoinase: allB (KJK29_05970).
(6) Allantoate <=> Urea. Allantoate + H2O <=> (S)-Ureidoglycolate + Urea (R02422, EC 3.5.3.4). Catalysed by allantoicase: alc (KJK29_05965).

Reaction sequence 21:
(1) UDP <=> dUDP. Reaction R02018 (KJK29_08675, KJK29_11445, KJK29_11450), as in step 7 of reaction sequence 14.
(2) dUDP <=> dUTP. Reaction R02331 (ndk), as in step 8 of reaction sequence 14.
(3) dUTP <=> dUMP. dUTP + H2O <=> dUMP + Diphosphate (R02100, EC 3.6.1.23). Catalysed by dUTP diphosphatase: dut (KJK29_08400).
(4) dUMP <=> dTMP. 5,10-Methylenetetrahydrofolate + dUMP + NADPH + H+ <=> Tetrahydrofolate + dTMP + NADP+ (R06613, EC 2.1.1.148). Catalysed by thymidylate synthase (FAD): thyX (KJK29_09010).
(5) dTMP <=> dTDP. ATP + dTMP <=> ADP + dTDP (R02094, EC 2.7.4.9). Catalysed by dTMP kinase: tmk (KJK29_16400).
(6) dTDP <=> dTTP. ATP + dTDP <=> ADP + dTTP (R02093, EC 2.7.4.6). Catalysed by nucleoside-diphosphate kinase: ndk.

Reaction sequence 22 (genes listed for only part of it):
(1) AMP <=> IMP. Reaction R00181. No gene is listed for this step.
(2) IMP <=> Inosine. IMP + H2O <=> Inosine + Orthophosphate (R01126, EC 3.1.3.5). Catalysed by 5'-nucleotidase: KJK29_20180, KJK29_34615; 5'-nucleotidase: KJK29_23780.
(3) From the substrate of step 1: AMP <=> Adenosine. AMP + H2O <=> Adenosine + Orthophosphate (R00183, EC 3.1.3.5). Catalysed by 5'-nucleotidase: KJK29_20180, KJK29_34615; 5'-nucleotidase: KJK29_23780.
(4) Adenosine <=> Inosine. Adenosine + H2O <=> Inosine + Ammonia (R01560, EC 3.5.4.4). Catalysed by adenosine deaminase: KJK29_12865, KJK29_14385, KJK29_37550; purine-nucleoside/S-methyl-5'-thioadenosine phosphorylase / adenosine deaminase: pgeF (KJK29_28510).
(5) Inosine <=> Hypoxanthine. Inosine + Orthophosphate <=> Hypoxanthine + alpha-D-Ribose 1-phosphate (R01863, EC 2.4.2.1). Catalysed by purine-nucleoside phosphorylase: KJK29_12790; purine-nucleoside/S-methyl-5'-thioadenosine phosphorylase / adenosine deaminase: pgeF.
(6) Hypoxanthine <=> Xanthine. Hypoxanthine + NAD+ + H2O <=> Xanthine + NADH + H+ (R01768, EC 1.17.1.4). Catalysed by xanthine dehydrogenase YagR molybdenum-binding subunit: KJK29_01225, KJK29_02800; xanthine dehydrogenase YagS FAD-binding subunit: KJK29_01220, KJK29_02805; xanthine dehydrogenase YagT iron-sulfur-binding subunit: KJK29_01215, KJK29_02810.
(7) Xanthine <=> Urate. Reaction R02103 (KJK29_01225, KJK29_02800, KJK29_01220, KJK29_02805, KJK29_01215, KJK29_02810), as in step 1 of reaction sequence 20.

Reaction sequence 23:
(1) Chorismate <=> 3-[(1-Carboxyvinyl)oxy]benzoate. Chorismate <=> 3-[(1-Carboxyvinyl)oxy]benzoate + H2O (R10666, EC 4.2.1.151). Catalysed by chorismate dehydratase: KJK29_15120.
(2) 3-[(1-Carboxyvinyl)oxy]benzoate <=> 6-Amino-6-deoxyfutalosine. S-Adenosyl-L-methionine + 3-[(1-Carboxyvinyl)oxy]benzoate + H2O <=> 6-Amino-6-deoxyfutalosine + L-Methionine + HCO3- (R10667, EC 2.5.1.120). Catalysed by aminodeoxyfutalosine synthase: mqnE (KJK29_15195).
(3) 6-Amino-6-deoxyfutalosine <=> Futalosine. 6-Amino-6-deoxyfutalosine + H2O <=> Futalosine + Ammonia (R10695, EC 3.5.4.40). Catalysed by aminodeoxyfutalosine deaminase: KJK29_09320.
(4) Futalosine <=> Dehypoxanthine futalosine. Futalosine + H2O <=> Dehypoxanthine futalosine + Hypoxanthine (R08587, EC 3.2.2.26). Catalysed by futalosine hydrolase: KJK29_21005.
(5) Dehypoxanthine futalosine <=> Cyclic dehypoxanthine futalosine. Dehypoxanthine futalosine + S-Adenosyl-L-methionine <=> Cyclic dehypoxanthine futalosine + 5'-Deoxyadenosine + L-Methionine (R08588, EC 1.21.98.1). Catalysed by cyclic dehypoxanthinyl futalosine synthase: mqnC (KJK29_14850).
(6) Cyclic dehypoxanthine futalosine <=> 1,4-Dihydroxy-6-naphthoate. Cyclic dehypoxanthine futalosine <=> 1,4-Dihydroxy-6-naphthoate + Glycerone (R08589, EC 4.1.99.29). Catalysed by 5,8-dihydroxy-2-naphthoate synthase: KJK29_21000.

Reaction sequence 24:
(1) Ammonia <=> L-Glutamine. ATP + L-Glutamate + Ammonia <=> ADP + Orthophosphate + L-Glutamine (R00253, EC 6.3.1.2). Catalysed by glutamine synthetase: KJK29_00620, KJK29_04030, glnA (KJK29_27560), KJK29_27775, glnA (KJK29_27855), KJK29_31275.
(2) L-Glutamine <=> Carbamoyl phosphate. 2 ATP + L-Glutamine + HCO3- + H2O <=> 2 ADP + Orthophosphate + L-Glutamate + Carbamoyl phosphate (R00575, EC 6.3.5.5). Catalysed by carbamoyl-phosphate synthase large subunit: carB (KJK29_32005); carbamoyl-phosphate synthase small subunit: carA (KJK29_32000).
(3) Carbamoyl phosphate <=> L-Citrulline. Carbamoyl phosphate + L-Ornithine <=> Orthophosphate + L-Citrulline (R01398, EC 2.1.3.3). Catalysed by ornithine carbamoyltransferase: argF (KJK29_07885).
(4) L-Citrulline <=> N-(L-Arginino)succinate. ATP + L-Citrulline + L-Aspartate <=> AMP + Diphosphate + N-(L-Arginino)succinate (R01954, EC 6.3.4.5). Catalysed by argininosuccinate synthase: argG (KJK29_06285), KJK29_31485.
(5) N-(L-Arginino)succinate <=> L-Arginine. N-(L-Arginino)succinate <=> Fumarate + L-Arginine (R01086, EC 4.3.2.1). Catalysed by argininosuccinate lyase: argH (KJK29_31490).
(6) L-Arginine <=> CO2 + Ammonia. L-Arginine + 2 H2O <=> L-Ornithine + CO2 + 2 Ammonia (R13308, EC 3.5.3.27). Catalysed by arginine dihydrolase: KJK29_33355.

Reaction sequence 25:
(1) L-Glutamate <=> N-Acetyl-L-glutamate. Acetyl-CoA + L-Glutamate <=> CoA + N-Acetyl-L-glutamate (R00259, EC 2.3.1.1). Catalysed by amino-acid N-acetyltransferase: KJK29_15780; glutamate N-acetyltransferase / amino-acid N-acetyltransferase: argJ (KJK29_31435); N-acetylglutamate synthase: KJK29_11960.
(2) N-Acetyl-L-glutamate <=> N-Acetyl-L-glutamate 5-phosphate. ATP + N-Acetyl-L-glutamate <=> ADP + N-Acetyl-L-glutamate 5-phosphate (R02649, EC 2.7.2.8). Catalysed by acetylglutamate kinase: argB (KJK29_03475), argB (KJK29_31440).
(3) N-Acetyl-L-glutamate 5-phosphate <=> N-Acetyl-L-glutamate 5-semialdehyde. N-Acetyl-L-glutamate 5-semialdehyde + Orthophosphate + NADP+ <=> N-Acetyl-L-glutamate 5-phosphate + NADPH + H+ (R03443, EC 1.2.1.38). Catalysed by N-acetyl-gamma-glutamyl-phosphate reductase: argC (KJK29_31430).
(4) N-Acetyl-L-glutamate 5-semialdehyde <=> N-Acetylornithine. N-Acetylornithine + 2-Oxoglutarate <=> N-Acetyl-L-glutamate 5-semialdehyde + L-Glutamate (R02283, EC 2.6.1.11). Catalysed by acetylornithine/N-succinyldiaminopimelate aminotransferase: KJK29_31445.
(5) N-Acetylornithine <=> L-Ornithine. N-Acetylornithine + L-Glutamate <=> L-Ornithine + N-Acetyl-L-glutamate (R02282, EC 2.3.1.35). Catalysed by glutamate N-acetyltransferase / amino-acid N-acetyltransferase: argJ.

Reaction sequence 26:
(1) IMP <=> Xanthosine 5'-phosphate. IMP + NAD+ + H2O <=> Xanthosine 5'-phosphate + NADH + H+ (R01130, EC 1.1.1.205). Catalysed by IMP dehydrogenase: KJK29_13770, guaB (KJK29_13775).
(2) Xanthosine 5'-phosphate <=> GMP. ATP + Xanthosine 5'-phosphate + Ammonia <=> AMP + Diphosphate + GMP (R01230, EC 6.3.5.2). Catalysed by GMP synthase (glutamine-hydrolysing): guaA (KJK29_13695). Alternatively: ATP + Xanthosine 5'-phosphate + L-Glutamine + H2O <=> AMP + Diphosphate + GMP + L-Glutamate (R01231, EC 6.3.5.2). Catalysed by GMP synthase (glutamine-hydrolysing): guaA.
(3) GMP <=> GDP. ATP + GMP <=> ADP + GDP (R00332, EC 2.7.4.8). Catalysed by guanylate kinase: gmk (KJK29_32025).
(4) GDP <=> GTP. ATP + GDP <=> ADP + GTP (R00330, EC 2.7.4.6). Catalysed by nucleoside-diphosphate kinase: ndk.

Reaction sequence 27:
(1) UMP <=> UDP. ATP + UMP <=> ADP + UDP (R00158, EC 2.7.4.22). Catalysed by uridylate kinase: pyrH (KJK29_09505).
(2) UDP <=> UTP. ATP + UDP <=> ADP + UTP (R00156, EC 2.7.4.6). Catalysed by nucleoside-diphosphate kinase: ndk.
(3) UTP <=> CTP. ATP + UTP + Ammonia <=> ADP + Orthophosphate + CTP (R00571, EC 6.3.4.2). Catalysed by CTP synthase: KJK29_30375. Alternatively: ATP + UTP + L-Glutamine + H2O <=> ADP + Orthophosphate + CTP + L-Glutamate (R00573, EC 6.3.4.2). Catalysed by CTP synthase: KJK29_30375.
(4) CTP <=> CDP. ATP + CDP <=> ADP + CTP (R00570, EC 2.7.4.6). Catalysed by nucleoside-diphosphate kinase: ndk.

Reaction sequence 28:
(1) L-Aspartate <=> 4-Phospho-L-aspartate. Reaction R00480 (KJK29_16715), as in step 1 of reaction sequence 8.
(2) 4-Phospho-L-aspartate <=> L-Aspartate 4-semialdehyde. Reaction R02291 (KJK29_16710, KJK29_24970), as in step 2 of reaction sequence 8.
(3) L-Aspartate 4-semialdehyde <=> L-2,4-Diaminobutanoate. L-Glutamate + L-Aspartate 4-semialdehyde <=> 2-Oxoglutarate + L-2,4-Diaminobutanoate (R06977, EC 2.6.1.76). Catalysed by diaminobutyrate-2-oxoglutarate transaminase: KJK29_08705, ectB (KJK29_29895).
(4) L-2,4-Diaminobutanoate <=> N(gamma)-Acetyldiaminobutyrate. L-2,4-Diaminobutanoate + Acetyl-CoA <=> N(gamma)-Acetyldiaminobutyrate + CoA (R06978, EC 2.3.1.178). Catalysed by L-2,4-diaminobutyric acid acetyltransferase: ectA (KJK29_29900).
(5) N(gamma)-Acetyldiaminobutyrate <=> Ectoine. N(gamma)-Acetyldiaminobutyrate <=> H2O + Ectoine (R06979, EC 4.2.1.108). Catalysed by L-ectoine synthase: KJK29_29890.

Reaction sequence 29:
(1) L-Aspartate <=> Iminoaspartate. L-Aspartate + Oxygen <=> Iminoaspartate + Hydrogen peroxide (R00481, EC 1.4.3.16). Catalysed by L-aspartate oxidase: KJK29_15810.
(2) Iminoaspartate <=> Quinolinate. Quinolinate + 2 H2O + Orthophosphate <=> Iminoaspartate + Glycerone phosphate (R04292, EC 2.5.1.72). Catalysed by quinolinate synthase: nadA (KJK29_28080).
(3) Quinolinate <=> Nicotinate D-ribonucleotide. Nicotinate D-ribonucleotide + Diphosphate + CO2 <=> Quinolinate + 5-Phospho-alpha-D-ribose 1-diphosphate (R03348, EC 2.4.2.19). Catalysed by nicotinate-nucleotide pyrophosphorylase (carboxylating): KJK29_15805.
(4) Nicotinate D-ribonucleotide <=> Deamino-NAD+. ATP + Nicotinate D-ribonucleotide <=> Diphosphate + Deamino-NAD+ (R03005, EC 2.7.7.18). Catalysed by nicotinate-nucleotide adenylyltransferase: nadD (KJK29_25515).
(5) Deamino-NAD+ <=> NAD+. ATP + Deamino-NAD+ + L-Glutamine + H2O <=> AMP + Diphosphate + NAD+ + L-Glutamate (R00257, EC 6.3.5.1). Catalysed by NAD+ synthase (glutamine-hydrolysing): KJK29_27590.

Reaction sequence 30:
(1) L-Valine <=> 3-Methyl-2-oxobutanoic acid. Reaction R01214 (KJK29_10015, KJK29_31635), as in step 5 of reaction sequence 4.
(2) 3-Methyl-2-oxobutanoic acid <=> 2-Dehydropantoate. 5,10-Methylenetetrahydrofolate + 3-Methyl-2-oxobutanoic acid + H2O <=> Tetrahydrofolate + 2-Dehydropantoate (R01226, EC 2.1.2.11). Catalysed by 3-methyl-2-oxobutanoate hydroxymethyltransferase: panB (KJK29_27515).
(3) 2-Dehydropantoate <=> (R)-Pantoate. (R)-Pantoate + NADP+ <=> 2-Dehydropantoate + NADPH + H+ (R02472, EC 1.1.1.169). Catalysed by 2-dehydropantoate 2-reductase: KJK29_05120, KJK29_06555, KJK29_26910.
(4) New starting compound: L-Aspartate <=> beta-Alanine. L-Aspartate <=> beta-Alanine + CO2 (R00489, EC 4.1.1.11, 4.1.1.15). Catalysed by aspartate 1-decarboxylase: KJK29_03465; glutamate decarboxylase: KJK29_16010.
(5) (R)-Pantoate + beta-Alanine <=> Pantothenate. ATP + (R)-Pantoate + beta-Alanine <=> AMP + Diphosphate + Pantothenate (R02473, EC 6.3.2.1). Catalysed by pantoate--beta-alanine ligase: panC (KJK29_15815).

Reaction sequence 31:
(1) Pantothenate <=> D-4'-Phosphopantothenate. ATP + Pantothenate <=> ADP + D-4'-Phosphopantothenate (R03018, EC 2.7.1.33). Catalysed by type I pantothenate kinase: coaA (KJK29_13980); type III pantothenate kinase: KJK29_15800.
(2) D-4'-Phosphopantothenate <=> (R)-4'-Phosphopantothenoyl-L-cysteine. CTP + D-4'-Phosphopantothenate + L-Cysteine <=> CMP + Diphosphate + (R)-4'-Phosphopantothenoyl-L-cysteine (R04231, EC 6.3.2.5). Catalysed by phosphopantothenoylcysteine decarboxylase / phosphopantothenate---cysteine ligase: coaBC (KJK29_32035).
(3) (R)-4'-Phosphopantothenoyl-L-cysteine <=> Pantetheine 4'-phosphate. (R)-4'-Phosphopantothenoyl-L-cysteine <=> Pantetheine 4'-phosphate + CO2 (R03269, EC 4.1.1.36). Catalysed by phosphopantothenoylcysteine decarboxylase / phosphopantothenate---cysteine ligase: coaBC.
(4) Pantetheine 4'-phosphate <=> Dephospho-CoA. ATP + Pantetheine 4'-phosphate <=> Diphosphate + Dephospho-CoA (R03035, EC 2.7.7.3). Catalysed by pantetheine-phosphate adenylyltransferase: coaD (KJK29_09725).
(5) Dephospho-CoA <=> CoA. ATP + Dephospho-CoA <=> ADP + CoA (R00130, EC 2.7.1.24). Catalysed by dephospho-CoA kinase: coaE (KJK29_29030).

Reaction sequence 32:
(1) Pimeloyl-[acyl-carrier protein] <=> 8-Amino-7-oxononanoate. Pimeloyl-[acyl-carrier protein] + L-Alanine <=> 8-Amino-7-oxononanoate + Acyl-carrier protein + CO2 (R10124, EC 2.3.1.47). Catalysed by 8-amino-7-oxononanoate synthase: KJK29_33250.
(2) New starting compound: Pimeloyl-CoA <=> 8-Amino-7-oxononanoate. Pimeloyl-CoA + L-Alanine <=> 8-Amino-7-oxononanoate + CoA + CO2 (R03210, EC 2.3.1.47). Catalysed by 8-amino-7-oxononanoate synthase: KJK29_33250.
(3) 8-Amino-7-oxononanoate <=> 7,8-Diaminononanoate. S-Adenosyl-L-methionine + 8-Amino-7-oxononanoate <=> S-Adenosyl-4-methylthio-2-oxobutanoate + 7,8-Diaminononanoate (R03231, EC 2.6.1.62). Catalysed by adenosylmethionine---8-amino-7-oxononanoate aminotransferase: KJK29_33240.
(4) 7,8-Diaminononanoate <=> Dethiobiotin. ATP + 7,8-Diaminononanoate + CO2 <=> ADP + Orthophosphate + Dethiobiotin (R03182, EC 6.3.3.3). Catalysed by dethiobiotin synthetase: bioD (KJK29_33235).
(5) Dethiobiotin <=> Biotin. Dethiobiotin + Sulfur donor + 2 S-Adenosyl-L-methionine + 2 e- + 2 H+ <=> Biotin + 2 L-Methionine + 2 5'-Deoxyadenosine (R01078, EC 2.8.1.6). Catalysed by biotin synthase: bioB (KJK29_33245).

Reaction sequence 33:
(1) Sulfate <=> Adenylyl sulfate. ATP + Sulfate <=> Diphosphate + Adenylyl sulfate (R00529, EC 2.7.7.4). Catalysed by sulfate adenylyltransferase subunit 1: KJK29_06840; sulfate adenylyltransferase subunit 2: cysD (KJK29_06835).
(2) Adenylyl sulfate <=> 3'-Phosphoadenylyl sulfate. ATP + Adenylyl sulfate <=> ADP + 3'-Phosphoadenylyl sulfate (R00509, EC 2.7.1.25). Catalysed by adenylylsulfate kinase: cysC (KJK29_06830).
(3) 3'-Phosphoadenylyl sulfate <=> Sulfite. Thioredoxin + 3'-Phosphoadenylyl sulfate <=> Thioredoxin disulfide + Sulfite + Adenosine 3',5'-bisphosphate (R02021, EC 1.8.4.8). Catalysed by phosphoadenosine phosphosulfate reductase: KJK29_06825.
(4) Sulfite <=> Hydrogen sulfide. Hydrogen sulfide + 3 NADP+ + 3 H2O <=> Sulfite + 3 NADPH + 3 H+ (R00858, EC 1.8.1.2). Catalysed by sulfite reductase (NADPH) flavoprotein alpha-component: KJK29_07630, KJK29_07980. Alternatively: Hydrogen sulfide + 6 Oxidized ferredoxin + 3 H2O <=> Sulfite + 6 Reduced ferredoxin + 6 H+ (R00859, EC 1.8.7.1). Catalysed by sulfite reductase (ferredoxin): KJK29_06815.

Reaction sequence 34:
(1) L-Glutamate <=> 4-Aminobutanoate. L-Glutamate <=> 4-Aminobutanoate + CO2 (R00261, EC 4.1.1.15). Catalysed by glutamate decarboxylase: KJK29_16010.
(2) 4-Aminobutanoate <=> Succinate semialdehyde. 4-Aminobutanoate + 2-Oxoglutarate <=> Succinate semialdehyde + L-Glutamate (R01648, EC 2.6.1.19). Catalysed by 4-aminobutyrate aminotransferase: KJK29_05740, KJK29_36475; 4-aminobutyrate aminotransferase / (S)-3-amino-2-methylpropionate transaminase / 5-aminovalerate transaminase: gabT (KJK29_09255).
(3) Succinate semialdehyde <=> Succinate. Succinate semialdehyde + NAD+ + H2O <=> Succinate + NADH + H+ (R00713, EC 1.2.1.16). Catalysed by succinate-semialdehyde dehydrogenase / glutarate-semialdehyde dehydrogenase: KJK29_13720, KJK29_33450, KJK29_36485, KJK29_37320. Alternatively: Succinate semialdehyde + NADP+ + H2O <=> Succinate + NADPH + H+ (R00714, EC 1.2.1.16, 1.2.1.79). Catalysed by succinate-semialdehyde dehydrogenase / glutarate-semialdehyde dehydrogenase: KJK29_13720, KJK29_33450, KJK29_36485, KJK29_37320.

Reaction sequence 35:
(1) IMP <=> N6-(1,2-Dicarboxyethyl)-AMP. GTP + IMP + L-Aspartate <=> GDP + Orthophosphate + N6-(1,2-Dicarboxyethyl)-AMP (R01135, EC 6.3.4.4). Catalysed by adenylosuccinate synthase: KJK29_16800.
(2) N6-(1,2-Dicarboxyethyl)-AMP <=> AMP. N6-(1,2-Dicarboxyethyl)-AMP <=> Fumarate + AMP (R01083, EC 4.3.2.2). Catalysed by adenylosuccinate lyase: KJK29_33035.
(3) AMP <=> ADP. ATP + AMP <=> 2 ADP (R00127, EC 2.7.4.3). Catalysed by adenylate kinase: KJK29_14095.

Name of this pathway: Metabolic pathways - Streptomyces koelreuteriae
KEGG pathway skg01100
